KBase model GCF_000012725.1: Biotin metabolism
Organism: Nitrobacter winogradskyi Nb-255
3 reactions and 3 genes.
The model file names no subsystems; reactions are grouped by the subsystem or pathway that their identifiers have in BiGG, VMH, KEGG or MetaCyc, so a group may be only a fragment of its pathway.

reaction | equation | compartment | EC | gene rule | PMID
6-Carboxyhexanoyl-CoA:L-alanine C-carboxyhexanoyltransferase (decarboxylating) | L-Alanine + H+ + Pimeloyl-CoA → CoA + CO2 + 8-Amino-7-oxononanoate | cytosol | 2.3.1.47 | NWI_RS12595 | -
S-Adenosyl-L-methionine:8-amino-7-oxononanoate aminotransferase | S-Adenosyl-L-methionine + 8-Amino-7-oxononanoate ⇌ 7-8-Diaminononanoate + S-Adenosyl-4-methylthio-2-oxobutanoate | cytosol | 2.6.1.62 | NWI_RS12585 | -
7,8-Diaminononanoate:carbon-dioxide cyclo-ligase | ATP + CO2 + 7-8-Diaminononanoate → ADP + Phosphate + 3 H+ + Dethiobiotin | cytosol | 6.3.3.3 | NWI_RS12590 | -